tRNA charging in an organism or community that the file does not name
Subsystem of E. coli iJR904 (bioasp/meneco-pp), a genome-scale metabolic model of an organism or community that the file does not name. It holds 10 reactions.
The model file names no subsystems; reactions are grouped by the subsystem or pathway that their identifiers have in BiGG, VMH, KEGG or MetaCyc, so a group may be only a fragment of its pathway.

1. Alanyl-tRNA synthetase, EC 6.1.1.7
   ala-L + ATP C10H12N5O13P3 + TRNA(Ala) -> Diphosphate + AMP C10H12N5O7P + L-Alanyl-tRNA(Ala)  (cytosol)

2. Asparaginyl-tRNA synthetase, EC 6.1.1.22
   asn-L + ATP C10H12N5O13P3 + TRNA Asn C10H17O10PR2 -> L-Asparaginyl-tRNA(Asn) + Diphosphate + AMP C10H12N5O7P  (cytosol)

3. Glutaminyl-tRNA synthetase, EC 6.1.1.18
   ATP C10H12N5O13P3 + gln-L + TRNA(Gln) -> L-Glutaminyl-tRNA(Gln) + Diphosphate + AMP C10H12N5O7P  (cytosol)

4. Glycyl-tRNA synthetase, EC 6.1.1.14
   ATP C10H12N5O13P3 + Glycine + TRNA(Gly) -> Glycyl-tRNA(Gly) + Diphosphate + AMP C10H12N5O7P  (cytosol)

5. Histidyl-tRNA synthetase, EC 6.1.1.21
   ATP C10H12N5O13P3 + his-L + TRNA(His) -> L-Histidyl-tRNA(His) + Diphosphate + AMP C10H12N5O7P  (cytosol)

6. Lysyl-tRNA synthetase, EC 6.1.1.6
   ATP C10H12N5O13P3 + lys-L + TRNA(Lys) -> L-Lysine-tRNA (Lys) + Diphosphate + AMP C10H12N5O7P  (cytosol)

7. Methionyl-tRNA synthetase, EC 6.1.1.10
   ATP C10H12N5O13P3 + met-L + TRNA(Met) -> L-Methionyl-tRNA (Met) + Diphosphate + AMP C10H12N5O7P  (cytosol)

8. Prolyl-tRNA synthetase, EC 6.1.1.15
   ATP C10H12N5O13P3 + pro-L + TRNA(Pro) -> L-Prolyl-tRNA(Pro) + Diphosphate + AMP C10H12N5O7P  (cytosol)

9. Seryl-tRNA synthetase, EC 6.1.1.11
   ATP C10H12N5O13P3 + ser-L + TRNA(Ser) -> L-Seryl-tRNA(Ser) + Diphosphate + AMP C10H12N5O7P  (cytosol)

10. Valyl-tRNA synthetase, EC 6.1.1.9
   ATP C10H12N5O13P3 + TRNA(Val) + val-L -> L-Valyl-tRNA(Val) + Diphosphate + AMP C10H12N5O7P  (cytosol)